One subsystem of KBase model GCF_000632805.1, a genome-scale metabolic model of Dyella jiangningensis: 9 reactions and 7 genes.
The model file names no subsystems; reactions are grouped by the subsystem or pathway that their identifiers have in BiGG, VMH, KEGG or MetaCyc, so a group may be only a fragment of its pathway.

1. acetyl-CoA:3-methyl-2-oxobutanoate C-acetyltransferase (thioester-hydrolysing, carboxymethyl-forming), EC 2.3.3.13, 4.1.3.12
   H2O + Acetyl-CoA + 3-Methyl-2-oxobutanoate -> CoA + H+ + 2-Isopropylmalate  (cytosol)
   Genes: CH75_RS20615

2. 2-Isopropylmalate hydro-lyase, EC 4.2.1.33
   2-Isopropylmalate <-> H2O + 2-Isopropylmaleate  (cytosol)
   Genes: CH75_RS20600 or CH75_RS20605 or (CH75_RS20605 and CH75_RS20600)

3. 3-Isopropylmalate hydro-lyase, EC 4.2.1.33
   3-Isopropylmalate <-> H2O + 2-Isopropylmaleate  (cytosol)
   Genes: CH75_RS20600 or CH75_RS20605 or (CH75_RS20605 and CH75_RS20600)

4. (S)-2-Aceto-2-hydroxybutanoate:NADP+ oxidoreductase (isomerizing), EC 1.1.1.86, 5.4.99.3
   2-Aceto-2-hydroxybutanoate <-> (R)-3-Hydroxy-3-methyl-2-oxopentanoate  (cytosol)
   Genes: CH75_RS20585

5. (R)-2,3-Dihydroxy-3-methylpentanoate:NADP+ oxidoreductase (isomerizing), EC 1.1.1.86
   NADP + 2,3-Dihydroxy-3-methylvalerate <-> NADPH + H+ + (R)-3-Hydroxy-3-methyl-2-oxopentanoate  (cytosol)
   Genes: CH75_RS20585

6. 3-Isopropylmalate:NAD+ oxidoreductase, EC 1.1.1.85
   NAD + 3-Isopropylmalate <-> NADH + H+ + 2-isopropyl-3-oxosuccinate  (cytosol)
   Genes: CH75_RS20595

7. L-Isoleucine:NAD+ oxidoreductase(deaminating), EC 1.4.1.9
   H2O + NAD + L-Isoleucine <-> NADH + NH3 + H+ + 3MOP  (cytosol)
   Genes: CH75_RS13380

8. (R)-2,3-Dihydroxy-3-methylpentanoate hydro-lyase, EC 4.2.1.9
   2,3-Dihydroxy-3-methylvalerate -> H2O + 3MOP  (cytosol)
   Genes: CH75_RS20590

9. (R)-2,3-Dihydroxy-3-methylbutanoate:NADP+ oxidoreductase (isomerizing), EC 1.1.1.86
   NADP + 2,3-Dihydroxy-isovalerate <-> NADPH + H+ + 2-Oxo-3-hydroxyisovalerate  (cytosol)
   Genes: CH75_RS20585

Genes: CH75_RS20615, CH75_RS20585, CH75_RS20600, CH75_RS20605, CH75_RS20595, CH75_RS13380, CH75_RS20590

Subsystem: Valine, leucine and isoleucine biosynthesis